One subsystem of SRR22360833_bin.19 (ParkinsonLab/Chicken_microbiome), a genome-scale metabolic model of an organism or community that the file does not name: 10 reactions and 7 genes.

1. glutamate racemase, EC 5.1.1.3
   L-Glutamate <=> D-Glutamate  (cytosol)
   Genes: k141_91957_2495_1722

2. UDP-N-acetylmuramoyl-L-alanine:D-glutamate ligase(ADP-forming), EC 6.3.2.9
   ATP + D-Glutamate + UDP-N-acetylmuramoyl-L-alanine => H+ + ADP + Phosphate + UDP-N-acetylmuramoyl-L-alanyl-D-glutamate  (cytosol)
   Genes: k141_52999_262_1587

3. UDP-N-acetylmuramoyl-L-alanyl-D-glutamate:(L)-meso-2,6-diaminoheptanedioate gamma-ligase (ADP-forming), EC 6.3.2.13
   ATP + UDP-N-acetylmuramoyl-L-alanyl-D-glutamate + meso-2,6-Diaminopimelate => H+ + ADP + Phosphate + UDP-N-acetylmuramoyl-L-alanyl-D-gamma-glutamyl-meso-2-6-diaminopimelate  (cytosol)
   Genes: k141_164484_16863_15418

4. UDP-N-acetylmuramoyl-L-alanyl-D-glutamyl-meso-2,6-diaminoheptanedioate:D-alanyl-D-alanine ligase(ADP-forming), EC 6.3.2.10
   ATP + Ala-Ala + UDP-N-acetylmuramoyl-L-alanyl-D-gamma-glutamyl-meso-2-6-diaminopimelate => H+ + ADP + Phosphate + UDP-N-acetylmuramoyl-L-alanyl-D-glutamyl-6-carboxy-L-lysyl-D-alanyl- D-alanine  (cytosol)
   Genes: k141_162542_2558_1344

5. Phosphoenolpyruvate:UDP-N-acetyl-D-glucosamine 1-carboxyvinyl-transferase, EC 2.5.1.7
   Phosphoenolpyruvate + UDP-N-acetylglucosamine => Phosphate + UDP-N-acetylglucosamine enolpyruvate  (cytosol)
   Genes: k141_164484_11926_10685

6. UDP-N-acetylmuramate:NADP+ oxidoreductase, EC 1.3.1.98, 1.1.1.158
   H+ + NADH + UDP-N-acetylglucosamine enolpyruvate => NAD + UDP-MurNAc  (cytosol)

7. UDP-N-acetylmuramate:L-alanine ligase (ADP-forming), EC 6.3.2.8
   ATP + L-Alanine + UDP-MurNAc => H+ + ADP + Phosphate + UDP-N-acetylmuramoyl-L-alanine  (cytosol)
   Genes: k141_93119_1906_3231

8. UDP-N-acetylmuramate:NADP+ oxidoreductase, EC 1.3.1.98, 1.1.1.158
   H+ + NADPH + UDP-N-acetylglucosamine enolpyruvate => NADP + UDP-MurNAc  (cytosol)

9. D-AlanineD-Alanine ligase (ADP-forming), EC 6.3.2.4
   ATP + 2 D-Alanine => H+ + ADP + Phosphate + Ala-Ala  (cytosol)
   Genes: k141_162542_3690_2641

10. UDP-N-acetylmuramoyl-L-alanyl-D-glutamyl-L-lysine:alanyl-D-alanine ligase (ADP-forming), EC 6.3.2.10
   ATP + Ala-Ala + UDP-N-acetylmuramoyl-L-alanyl-D-glutamyl-L-lysine => H+ + ADP + Phosphate + UDP-N-acetylmuramoyl-L-alanyl-D-glutamyl-L-lysyl-D-alanyl-D-alanine  (cytosol)
   Genes: k141_162542_2558_1344

Subsystem: UDP-N-acetylmuramoyl-pentapeptide biosynthesis I (meso-diaminopimelate containing)